One subsystem of Clostridium_difficile_CD196_SEED_model (yw595/SEED), a genome-scale metabolic model of Clostridioides difficile CD196: 4 reactions and 4 genes.
The model file names no subsystems; reactions are grouped by the subsystem or pathway that their identifiers have in BiGG, VMH, KEGG or MetaCyc, so a group may be only a fragment of its pathway.

reaction | equation | compartment | EC | gene rule | PMID
Trimethylamine-N-oxide formaldehyde-lyase | H+ + (CH3)3NO <-> Formaldehyde + (CH3)2NH | cytosol | 4.1.2.32 | AUTOCOMPLETION | -
D-Fructose-1,6-bisphosphate D-glyceraldehyde-3-phosphate-lyase | D-fructose-1,6-bisphosphate <-> Glycerone-phosphate + Glyceraldehyde3-phosphate | cytosol | 4.1.2.13 | peg.399 | -
ATP:D-fructose-6-phosphate 1-phosphotransferase | ATP + D-fructose-6-phosphate <-> ADP + D-fructose-1,6-bisphosphate | cytosol | 2.7.1.11 | peg.3329 | -
D-Fructose-1,6-bisphosphate 1-phosphohydrolase | H2O + D-fructose-1,6-bisphosphate -> Phosphate + H+ + D-fructose-6-phosphate | cytosol | 3.1.3.11 | peg.1092 | -

Genes: peg.399, peg.3329, peg.1092, AUTOCOMPLETION

Subsystem: Methane metabolism